One subsystem of EMBL GEMs Ruminococcus faecis JCM 15917, a genome-scale metabolic model of Ruminococcus faecis JCM 15917: 26 reactions and 9 genes.
The model file names no subsystems; reactions are grouped by the subsystem or pathway that their identifiers have in BiGG, VMH, KEGG or MetaCyc, so a group may be only a fragment of its pathway.

- Acetaldehyde [extracellular space] ⇌ Acetaldehyde [cytosol]. Acetaldehyde reversible transport, spontaneous (no gene).
- L-Alanine [extracellular space] + H+ [extracellular space] ⇌ L-Alanine [cytosol] + H+ [cytosol]. L alanine reversible transport via proton symport, encoded by WP_054751519.1 or WP_054754117.1.
- L-Alanine [extracellular space] + Sodium [extracellular space] → L-Alanine [cytosol] + Sodium [cytosol]. Alanine-Sodium symporter, encoded by WP_054751519.1.
- Benzoate [extracellular space] ⇌ Benzoate [cytosol]. Benzoate transport (diffusion), spontaneous (no gene).
- CO2 [extracellular space] ⇌ CO2 [cytosol]. CO2 transporter via diffusion, spontaneous (no gene).
- H+ [extracellular space] + D-Lactate [extracellular space] ⇌ H+ [cytosol] + D-Lactate [cytosol]. D lactate transport via proton symport, no gene assigned.
- Ethanolamine [extracellular space] ⇌ Ethanolamine [cytosol]. Ethanolamine transport via diffusion  extracellular, no gene assigned.
- Glycolate [extracellular space] + H+ [extracellular space] ⇌ Glycolate [cytosol] + H+ [cytosol]. Glycolate transport via proton symport, reversible, no gene assigned.
- Glycine [extracellular space] + H+ [extracellular space] ⇌ Glycine [cytosol] + H+ [cytosol]. Glycine reversible transport via proton symport, encoded by WP_054751519.1.
- Guanine [extracellular space] + H+ [extracellular space] → Guanine [cytosol] + H+ [cytosol]. Guanine reversible transport via proton symport, encoded by ACZ47Z_RS09720 [WP_054753557_1].
- H2O [extracellular space] ⇌ H2O [cytosol]. H2O transport via diffusion, spontaneous (no gene).
- Hydrogen sulfide [extracellular space] ⇌ Hydrogen sulfide [cytosol]. H2St, spontaneous (no gene).
- H+ [extracellular space] + Hypoxanthine [extracellular space] → H+ [cytosol] + Hypoxanthine [cytosol]. Hypoxanthine reversible transport via proton symport, encoded by ACZ47Z_RS09720 [WP_054753557_1].
- H+ [extracellular space] + Potassium [extracellular space] → H+ [cytosol] + Potassium [cytosol]. Potassium reversible transport  via proton symport, encoded by ACZ47Z_RS09695 [WP_054753563_1] or WP_054754227.1 or (WP_054754227.1 and WP_083475088.1).
- H+ [extracellular space] + Lactose [extracellular space] ⇌ H+ [cytosol] + Lactose [cytosol]. Lactose transport via proton symport, no gene assigned.
- ATP [cytosol] + H2O [cytosol] + Maltotetraose [extracellular space] → ADP [cytosol] + H+ [cytosol] + Maltotetraose [cytosol] + Phosphate [cytosol]. Maltotetraose transport via ABC system (EC 3.6.3), no gene assigned.
- Nicotinate [extracellular space] → Nicotinate [cytosol]. Nicotinic acid transport, no gene assigned.
- Sodium [cytosol] + H+ [extracellular space] → H+ [cytosol] + Sodium [extracellular space]. Sodium proton antiporter  HNA is 11, encoded by WP_054751865.1 or WP_054753474.1.
- Ammonium [extracellular space] ⇌ Ammonium [cytosol]. Ammonia reversible transport, spontaneous (no gene).
- NMN [extracellular space] → NMN [cytosol]. NMN permease, no gene assigned.
- O2 [extracellular space] ⇌ O2 [cytosol]. O2 transport  diffusion, spontaneous (no gene).
- H+ [extracellular space] + L-Proline [extracellular space] ⇌ H+ [cytosol] + L-Proline [cytosol]. L proline reversible transport via proton symport, encoded by WP_054752760.1.
- Sodium [extracellular space] + L-Proline [extracellular space] → Sodium [cytosol] + L-Proline [cytosol]. Na+/Proline-L symporter, encoded by WP_054752760.1.
- H+ [extracellular space] + Putrescine [extracellular space] → H+ [cytosol] + Putrescine [cytosol]. Putrescine transport in via proton symport, reversible, no gene assigned.
- Spermidine [cytosol] + H+ [extracellular space] → H+ [cytosol] + Spermidine [extracellular space]. Spermidine transport out via proton antiport, no gene assigned.
- Urea [extracellular space] ⇌ Urea [cytosol]. Urea transport via facilitate diffusion, no gene assigned.

Subsystem: Transport, extracellular